Pentose and glucuronate interconversions in Campylobacter jejuni subsp jejuni 1997 7
Subsystem of AGORA2 Campylobacter jejuni subsp jejuni 1997 7, a genome-scale metabolic model of Campylobacter jejuni subsp jejuni 1997 7, version 2.01. It holds 5 reactions and 6 genes.

reaction | equation | compartment | EC | gene rule | PMID
arabinose-5-phosphate isomerase | D-ribulose 5-phosphate(2-) ⇌ D-Arabinose 5-phosphate | cytosol | 5.3.1.13 | CJE21_RS04345 | -
2-dehydro-3-deoxygluconokinase | 2-Dehydro-3-deoxy-D-gluconate + ATP → 2-Dehydro-3-deoxy-D-gluconate 6-phosphate + ADP + H+ | cytosol | 2.7.1.178, 2.7.1.45 | CJE21_RS07645 | -
D ribose aldose ketose isomerase | D-ribose ⇌ D-ribulose | cytosol | - | CJE21_RS05065 | -
L-ribulose-5-phosphate 3-epimerase | L-Ribulose 5-phosphate ⇌ L-Xylulose 5-phosphate | cytosol | 5.1.3.22, 5.-.-.- | 889223.3.707_38.peg | -
xylose isomerase | aldehydo-D-xylose ⇌ D-xylulose | cytosol | 5.3.1.5 | CJE21_RS01255 or WP_002855462.1 | -